Citrate cycle (TCA cycle) in Pseudoxanthomonas spadix (strain BD-a59)
Subsystem of Path2Models BMID000000141005, a genome-scale metabolic model of Pseudoxanthomonas spadix (strain BD-a59). It holds 26 reactions and 41 genes.
The model assigns no subsystems; reactions are grouped by the KEGG pathway of their KEGG reaction, so a group may be only a fragment of its pathway. Arrows are two-way because the pipeline did not curate directions.

reaction | equation | compartment | EC | gene rule | PMID
MNXR5404_i: oxalosuccinate carboxy-lyase (2-oxoglutarate-forming) | H(+) + oxalatosuccinate(3-) <=> CO(2) + 2-oxoglutarate | intracellular | 1.1.1.41, 1.1.1.42, 4.1.1.- | DSC_01665 or DSC_12115 or MetaCyc_GH5V_136_MONOMER or MetaCyc_GH5V_2255_MONOMER | -
MNXR59171_i: R00621 | 2 H(+) + 2-oxoglutarate + Thiamine diphosphate <=> CO(2) + 3-Carboxy-1-hydroxypropyl-ThPP | intracellular | 1.2.4.2 | DSC_07955 or DSC_07945 or DSC_07950 or DSC_14755 | -
MNXR59473_i: R03316 | [Dihydrolipoyllysine-residue succinyltransferase] S-succinyldihydrolipoyllysine + Thiamine diphosphate <=> 3-Carboxy-1-hydroxypropyl-ThPP + Enzyme N6-(lipoyl)lysine | intracellular | 1.2.4.2 | DSC_07955 or DSC_07945 or DSC_07950 or DSC_14755 | -
MNXR59470_i: R03270 | H(+) + [Dihydrolipoyllysine-residue acetyltransferase] S-acetyldihydrolipoyllysine + Thiamine diphosphate <=> 2-Hydroxyethyl-ThPP + Enzyme N6-(lipoyl)lysine | intracellular | 1.2.4.1 | DSC_02225 or DSC_15700 or DSC_15705 or DSC_07945 or DSC_14755 or DSC_14760 or DSC_15715 | -
MNXR59103_i: pyruvate:thiamin diphosphate acetaldehydetransferase (decarboxylating) | H(+) + H(+) + pyruvate + Thiamine diphosphate <=> CO(2) + 2-Hydroxyethyl-ThPP | intracellular | 1.2.4.1, 2.2.1.6, 4.1.1.1 | DSC_02225 or DSC_15700 or DSC_15705 or DSC_13695 or DSC_13700 or DSC_07945 or DSC_14755 or DSC_14760 or DSC_15715 or MetaCyc_GH5V_248_MONOMER or MetaCyc_GH5V_2980_MONOMER or MetaCyc_GH5V_2981_MONOMER | -
MNXR31728_i: Isocitrate:NAD+ oxidoreductase (decarboxylating) | NAD(+) + isocitrate(3-) <=> NADH(2-) + CO(2) + 2-oxoglutarate | intracellular | 1.1.1.286, 1.1.1.41 | DSC_12115 or DSC_01665 | -
MNXR3972_i: 2-oxoglutarate:ferredoxin oxidoreductase (decarboxylating) | 2 H(+) + CO(2) + 2 reduced ferredoxin + succinyl-CoA(5-) <=> CoA + 2 oxidized ferredoxin + 2-oxoglutarate | intracellular | 1.2.7.3 | DSC_07945 or DSC_07950 or DSC_07955 or DSC_14755 | -
MNXR56605_i: pyruvate:ferredoxin 2-oxidoreductase (CoA-acetylating) | H(+) + CO(2) + reduced ferredoxin + acetyl-CoA(4-) <=> CoA + oxidized ferredoxin + pyruvate | intracellular | 1.2.7.-, 1.2.7.1 | DSC_02225 or DSC_07945 or DSC_14755 or DSC_14760 or DSC_15700 or DSC_15705 or DSC_15715 | -
MNXR4112_i: Pyruvate:carbon-dioxide ligase (ADP-forming) | pyruvate + ATP + bicarbonate <=> H(+) + oxaloacetate + ADP + phosphate | intracellular | 6.4.1.1 | - | -
MNXR1298_i: acetyl-CoA:oxaloacetate C-acetyltransferase (thioester-hydrolysing) | H2O + acetyl-CoA(4-) + oxaloacetate <=> H(+) + CoA + citrate | intracellular | 2.3.3.1, 2.3.3.3, 4.1.3.7 | DSC_12650 or DSC_13420 or MetaCyc_GH5V_2364_MONOMER or MetaCyc_GH5V_2523_MONOMER | -
MNXR443_i: citrate hydro-lyase (cis-aconitate-forming) | H2O + cis-aconitate(3-) <=> citrate | intracellular | 4.2.1.3, 4.2.1.4 | DSC_08815 or DSC_09465 or DSC_09480 or MetaCyc_GH5V_1577_MONOMER or MetaCyc_GH5V_1713_MONOMER or MetaCyc_GH5V_1716_MONOMER | -
MNXR389_i: acetyl-CoA:oxaloacetate C-acetyltransferase [(pro-S)-carboxymethyl-forming, ADP-phosphorylating] | CoA + citrate + ATP <=> acetyl-CoA(4-) + oxaloacetate + ADP + phosphate | intracellular | 2.3.3.8, 4.1.3.6 | DSC_12650 or DSC_13420 | -
MNXR15075_i: acetyl-CoA:enzyme N6-(dihydrolipoyl)lysine S-acetyltransferase | dihydrolipoylprotein + acetyl-CoA(4-) <=> CoA + [Dihydrolipoyllysine-residue acetyltransferase] S-acetyldihydrolipoyllysine | intracellular | 2.3.1.12 | DSC_14760 or DSC_15715 or DSC_02225 or DSC_07945 or DSC_14755 or DSC_15700 or DSC_15705 | -
MNXR3464_i: (S)-malate:NAD+ oxidoreductase | H(+) + NADH(2-) + oxaloacetate <=> NAD(+) + (S)-malate | intracellular | 1.1.1.299, 1.1.1.37, 1.1.1.38 | DSC_12665 | -
MNXR2338_i: (S)-malate hydro-lyase (fumarate-forming) | H2O + fumarate(2-) <=> (S)-malate | intracellular | 4.2.1.2 | DSC_07980 or DSC_09670 or MetaCyc_GH5V_1410_MONOMER or MetaCyc_GH5V_1755_MONOMER | -
MNXR60456_i: enzyme N6-(dihydrolipoyl)lysine:NAD+ oxidoreductase | H(+) + NADH(2-) + Enzyme N6-(lipoyl)lysine <=> dihydrolipoylprotein + NAD(+) | intracellular | 1.8.1.4 | DSC_07945 or DSC_14755 or DSC_07950 or DSC_07955 or DSC_02225 or DSC_14760 or DSC_15700 or DSC_15705 or DSC_15715 | -
MNXR15076_i: succinyl-CoA:enzyme N6-(dihydrolipoyl)lysine S-succinyltransferase | dihydrolipoylprotein + succinyl-CoA(5-) <=> CoA + [Dihydrolipoyllysine-residue succinyltransferase] S-succinyldihydrolipoyllysine | intracellular | 2.3.1.61 | DSC_07950 or DSC_07945 or DSC_07955 or DSC_14755 | -
MNXR4383_i: ATP:oxaloacetate carboxy-lyase (transphosphorylating;phosphoenolpyruvate-forming) | CO(2) + ADP + phosphoenolpyruvate <=> ATP + oxaloacetate | intracellular | 4.1.1.49 | DSC_04770 or MetaCyc_GH5V_761_MONOMER | -
MNXR55831_i: GTP:oxaloacetate carboxy-lyase (adding GTP;phosphoenolpyruvate-forming) | H(+) + oxaloacetate + GTP <=> CO(2) + GDP(2-) + phosphoenolpyruvate | intracellular | 4.1.1.32 | DSC_04770 or MetaCyc_GH5V_761_MONOMER | -
MNXR57656_i: ITP:oxaloacetate carboxy-lyase (adding ITP; phosphoenolpyruvate-forming) | H(+) + CO(2) + phosphoenolpyruvate + IDP <=> ITP(3-) + oxaloacetate | intracellular | 4.1.1.32, 4.1.1.49 | DSC_04770 | -
MNXR59181_i: Succinate:CoA ligase (IDP-forming) | H(+) + phosphate + IDP + succinyl-CoA(5-) <=> CoA + succinate(2-) + ITP(3-) | intracellular | 6.2.1.4 | DSC_05270 or DSC_05275 | -
MNXR4958_i: Succinate:CoA ligase (ADP-forming) | ADP + phosphate + succinyl-CoA(5-) <=> CoA + succinate(2-) + ATP | intracellular | 6.2.1.4, 6.2.1.5 | DSC_05270 or DSC_05275 | -
MNXR55927_i: Succinate:CoA ligase (GDP-forming) | H(+) + CoA + succinate(2-) + GTP <=> GDP(2-) + phosphate + succinyl-CoA(5-) | intracellular | 6.2.1.4 | DSC_05270 or DSC_05275 | -
MNXR35686_i: Succinate:ubiquinone oxidoreductase | succinate(2-) + Ubiquinone <=> Ubiquinol + fumarate(2-) | intracellular | 1.3.5.1 | DSC_09575 or DSC_09580 or DSC_09585 or DSC_09590 | -
MNXR35657_i: Isocitrate:NADP+ oxidoreductase | H(+) + oxalatosuccinate(3-) + NADPH <=> NADP(+) + isocitrate(3-) | intracellular | 1.1.1.42 | DSC_01665 or DSC_12115 | -
MNXR30609_i: isocitrate hydro-lyase (cis-aconitate-forming) | H2O + cis-aconitate(3-) <=> isocitrate(3-) | intracellular | 4.2.1.3 | DSC_08815 or DSC_09465 or DSC_09480 | -